Carnobacterium_maltaromaticum_S39_bc39__testmultiplegenomes.RAST.fbamodel (TheMEMOLab/SalmonMicrobialGenomeAtlas_SMGA): D-Glutamine and D-glutamate metabolism
Organism: Carnobacterium maltaromaticum
3 reactions and 5 genes.
The model file names no subsystems; reactions are grouped by the subsystem or pathway that their identifiers have in BiGG, VMH, KEGG or MetaCyc, so a group may be only a fragment of its pathway.

reaction | equation | compartment | EC | gene rule | PMID
UDP-N-acetylmuramate:L-alanine ligase (ADP-forming) | ATP + L-Alanine + UDP-MurNAc => ADP + Phosphate + H+ + UDP-N-acetylmuramoyl-L-alanine | cytosol_0 | 6.3.2.8 | Carnobacterium_maltaromaticum_S39_bc39__testmultiplegenomes.RAST.CDS.1672 or Carnobacterium_maltaromaticum_S39_bc39__testmultiplegenomes.RAST.CDS.1671 | -
UDP-N-acetylmuramoyl-L-alanine:D-glutamate ligase(ADP-forming) | ATP + D-Glutamate + UDP-N-acetylmuramoyl-L-alanine => ADP + Phosphate + H+ + UDP-N-acetylmuramoyl-L-alanyl-D-glutamate | cytosol_0 | 6.3.2.9 | Carnobacterium_maltaromaticum_S39_bc39__testmultiplegenomes.RAST.CDS.1738 or Carnobacterium_maltaromaticum_S39_bc39__testmultiplegenomes.RAST.CDS.1737 | -
glutamate racemase | L-Glutamate <=> D-Glutamate | cytosol_0 | 5.1.1.3 | Carnobacterium_maltaromaticum_S39_bc39__testmultiplegenomes.RAST.CDS.3072 | -